One subsystem of Automatically generated model for Zebrafish-Brain-het - Zebrafish-Brain-het (SimonLammmm/ad-pd-retinoid), a genome-scale metabolic model of an organism or community that the file does not name: 14 reactions.
The model file names no subsystems; reactions are grouped by the subsystem or pathway that their identifiers have in BiGG, VMH, KEGG or MetaCyc, so a group may be only a fragment of its pathway.

1. UDP-glucose glucophosphohydrolase [cytosol], EC 3.6.1.45
   H2O + UDPglucose => D-Glucose 1-phosphate + UMP  (cytoplasm)
   KEGG R00287

2. sucrose alpha-glucohydrolase [plasma membrane], EC 3.2.1.20
   H2O + Sucrose => D-glucose + Beta-D-fructose  (extracellular space)
   KEGG R00802

3. ATP:D-fructose 6-phosphotransferase [mitochondrial outer membrane], EC 2.7.1.1
   ATP + Beta-D-fructose => ADP + Beta-D-Fructose 6-phosphate  (cytoplasm)
   KEGG R03920

4. alpha-amylase, extracellular (glygn2 -> glygn4)
   8 H2O + glycogen, structure 2 (glycogenin-1,6-{7[1,4-Glc], 4[1,4-Glc]}) => 8 D-glucose + glycogen, structure 4 (glycogenin-1,6-{2[1,4-Glc], [1,4-Glc]})  (extracellular space)

5. oligo-1,6-glucosidase (glygn4 -> glygn5) [extracellular], EC 3.2.1.10
   H2O + glycogen, structure 4 (glycogenin-1,6-{2[1,4-Glc], [1,4-Glc]}) => D-glucose + glycogen, structure 5 (glycogenin-2[1,4-Glc])  (extracellular space)

6. glucoamylase, extracellular (glygn5 -> malt)
   H2O + glycogen, structure 5 (glycogenin-2[1,4-Glc]) => Maltose + Tyr-194 of apo-glycogenin protein (primer for glycogen synthesis)  (extracellular space)

7. maltose glucohydrolase [plasma membrane], EC 3.2.1.20
   H2O + Maltose => 2 D-glucose  (extracellular space)
   KEGG R00028

8. maltose glucohydrolase [cytosol], EC 3.2.1.20
   H2O + Maltose => 2 D-glucose  (cytoplasm)
   KEGG R00028

9. glycogen debranching enzyme
   H2O + phosphorylase-limit dextrin (glycogenin-1,6{4[1,4-Glc], 4[1,4-Glc]}) => D-glucose + glycogen, structure 3 (glycogenin-7[1,4-Glc])  (cytoplasm)

10. glycogen phosphorylase (amyls -> glc-D)
   7 H2O + glycogen, structure 3 (glycogenin-7[1,4-Glc]) => 7 D-glucose + Tyr-194 of apo-glycogenin protein (primer for glycogen synthesis)  (cytoplasm)

11. glycogenin self-glucosylation
   8 UDPglucose + Tyr-194 of apo-glycogenin protein (primer for glycogen synthesis) => 8 UDP + 8 H+ + primed glycogenin (glycogenin-8[1,4-Glc])  (cytoplasm)

12. glycogen synthase (ggn -> glygn1)
   3 UDPglucose + primed glycogenin (glycogenin-8[1,4-Glc]) => 3 UDP + 3 H+ + glycogen, structure 1 (glycogenin-11[1,4-Glc])  (cytoplasm)

13. 1,4-alpha-glucan branching enzyme (glygn1 -> glygn2)
   glycogen, structure 1 (glycogenin-11[1,4-Glc]) => glycogen, structure 2 (glycogenin-1,6-{7[1,4-Glc], 4[1,4-Glc]})  (cytoplasm)

14. glycogen phosphorylase (glygn2 -> dxtrn)
   3 Phosphate + glycogen, structure 2 (glycogenin-1,6-{7[1,4-Glc], 4[1,4-Glc]}) => 3 D-Glucose 1-phosphate + phosphorylase-limit dextrin (glycogenin-1,6{4[1,4-Glc], 4[1,4-Glc]})  (cytoplasm)

Subsystem: Starch and sucrose metabolism